One subsystem of Path2Models BMID000000140503, a genome-scale metabolic model of Novosphingobium aromaticivorans (strain DSM 12444): 3 reactions and 7 genes.
The model assigns no subsystems; reactions are grouped by the KEGG pathway of their KEGG reaction, so a group may be only a fragment of its pathway. Arrows are two-way because the pipeline did not curate directions.

- CoA + 3-oxo-3-phenylpropionyl-CoA ⇌ acetyl-CoA(4-) + benzoyl-CoA in the intracellular. R05506 (EC 2.3.1.-, 2.3.1.16), encoded by Saro_0867.
- H(+) + 2-Hydroxy-6-oxo-octa-2,4-dienoate ⇌ 3-ethylcatechol + dioxygen in the intracellular. R05416 (EC 1.13.11.-), encoded by Saro_3865.
- H(+) + NADH(2-) + ethylbenzene + dioxygen ⇌ cis-1,2-dihydro-3-ethylcatechol + NAD(+) in the intracellular. R05440 (EC 1.14.12.-), encoded by Saro_0216 or Saro_3838 or Saro_3842 or Saro_3843 or Saro_3866.

Subsystem: Ethylbenzene degradation